Monobactam biosynthesis - Escherichia coli O104:H4 2011C-3493 (EAEC)
KEGG pathway esl00261
Organism: Escherichia coli O104:H4 2011C-3493 (EAEC) (Prokaryotes > Bacteria > Enterobacteria > Escherichia)
Projected from a reference pathway through KEGG orthologs, so not all of it need apply to this organism.
Class: Metabolism > Biosynthesis of other secondary metabolites

Reactions:
  L-Aspartate => 4-Phospho-L-aspartate. ATP + L-Aspartate <=> ADP + 4-Phospho-L-aspartate (R00480, EC 2.7.2.4). Catalysed by aspartate kinase: O3K_23745; bifunctional aspartokinase / homoserine dehydrogenase 1: thrA (O3K_21530); bifunctional aspartokinase / homoserine dehydrogenase 2: metL (O3K_24135).
  Sulfate => Adenylyl sulfate. ATP + Sulfate <=> Diphosphate + Adenylyl sulfate (R00529, EC 2.7.7.4). Catalysed by sulfate adenylyltransferase subunit 1: cysN (O3K_05775); sulfate adenylyltransferase subunit 2: O3K_05770.
  Pyruvate + L-Aspartate 4-semialdehyde => (2S,4S)-4-Hydroxy-2,3,4,5-tetrahydrodipicolinate. L-Aspartate 4-semialdehyde + Pyruvate <=> (2S,4S)-4-Hydroxy-2,3,4,5-tetrahydrodipicolinate + H2O (R10147, EC 4.3.3.7). Catalysed by 4-hydroxy-tetrahydrodipicolinate synthase: O3K_07040.
  (2S,4S)-4-Hydroxy-2,3,4,5-tetrahydrodipicolinate => 2,3,4,5-Tetrahydrodipicolinate. 2,3,4,5-Tetrahydrodipicolinate + NAD+ + H2O <=> (2S,4S)-4-Hydroxy-2,3,4,5-tetrahydrodipicolinate + NADH + H+ (R04198, EC 1.17.1.8). Catalysed by 4-hydroxy-tetrahydrodipicolinate reductase: O3K_21395.
  (2S,4S)-4-Hydroxy-2,3,4,5-tetrahydrodipicolinate => 2,3,4,5-Tetrahydrodipicolinate. 2,3,4,5-Tetrahydrodipicolinate + NADP+ + H2O <=> (2S,4S)-4-Hydroxy-2,3,4,5-tetrahydrodipicolinate + NADPH + H+ (R04199, EC 1.17.1.8). Catalysed by 4-hydroxy-tetrahydrodipicolinate reductase: O3K_21395.

Other genes on the map:
  O3K_01885: aspartate-semialdehyde dehydrogenase [K00133; EC 1.2.1.11]
